One subsystem of blankName (saracardoso/Metabolic_Models), a genome-scale metabolic model of Homo sapiens: 21 reactions and 29 genes.

reaction | equation | compartment | EC | gene rule | PMID
MAR04130 | ATP + galactose → ADP + alpha-D-galactose-1-phosphate + H+ | cytosol | 2.7.1.6 | GALK1 or GALK2 | -
MAR04131 | glucose-1-phosphate + UDP-galactose ⇌ alpha-D-galactose-1-phosphate + UDP-glucose | cytosol | 2.7.7.12 | GALT | -
MAR08767 | alpha-D-galactose-1-phosphate + H+ + UTP → PPi + UDP-galactose | cytosol | 2.7.7.12 | GALT | -
MAR04128 | UDP-galactose → UDP-glucose | cytosol | 5.1.3.2 | GALE | 191453, 845161 Closed in the default model.
MAR04132 | galactose-1-phosphate + UDP-glucose → glucose-1-phosphate + UDP-galactose | cytosol | 2.7.7.12 | GALT | 10993714
MAR03944 | glucose-1-phosphate + H+ + UTP → PPi + UDP-glucose | cytosol | 2.7.7.9 | UGP2 | 223665, 4433565, 4436332, 6318818, 6320876, 8612650
MAR04303 | H2O + sucrose → fructose + glucose | extracellular | 3.2.1.10, 3.2.1.20, 3.2.1.48 | SI or GAA or GANC or MGAM | 12055199
MAR04832 | 3-keto-beta-D-galactose + glucose → 3-ketolactose + H2O | extracellular | 3.2.1.23 | LCT and GLB1L and GLB1 and TMPPE | 3109378 Closed in the default model.
MAR04831 | lactose + NAD+ ⇌ 3-ketolactose + H+ + NADH | extracellular | 1.1.99.13 | - | -
MAR04414 | ATP + galactose → ADP + galactose-1-phosphate + H+ | cytosol | 2.7.1.6 | GALK1 or GALK2 or FAM227B | 8908517
MAR04415 | H2O + lactose → galactose + glucose | extracellular | 3.2.1.23, 3.2.1.108 | LCT and GLB1L and GLB1 and TMPPE | 6786877 Closed in the default model.
MAR04416 | galactosylglycerol + H2O → galactose + glycerol | extracellular | 3.2.1.22, 3.2.1.23 | GLA or GLB1 or RPL36A | 3569296 Closed in the default model.
MAR07674 | glucose + UDP-galactose → H+ + lactose + UDP | Golgi apparatus | 2.4.1.22 | B4GALT1 or B4GALT2 or LALBA | - Closed in the default model.
MAR08761 | ATP + D-tagatose → ADP + D-tagatose-6-phosphate + H+ | cytosol | 2.7.1.3 | KHK | - Closed in the default model.
MAR04775 | D-tagatose-6-phosphate + ITP → H+ + IDP + tagatose-1,6-bisphosphate | cytosol | 2.7.1.11 | PFKP or PFKL or PFKM | 131802, 1810251 Closed in the default model.
MAR04774 | CDP + H+ + tagatose-1,6-bisphosphate → CTP + D-tagatose-6-phosphate | cytosol | 2.7.1.11 | PFKP or PFKL or PFKM | 131802, 1810251, 193556, 2987258, 6091737 Closed in the default model.
MAR08762 | D-tagatose-6-phosphate → DHAP + glyceraldehyde | cytosol | 4.1.2.13 | ALDOC or ALDOB or ALDOA or LOC112694756 | - Closed in the default model.
MAR08764 | H2O + lactose → galactose + glucose | lysosome | 3.2.1.108 | LCT | - Closed in the default model.
MAR08766 | galactose + H+ + NADPH ⇌ galactitol + NADP+ | cytosol | 1.1.1.21 | AKR1B1 or AKR1B10 | -
Ketohexokinase (D-Tagatose) | ATP + D-tagatose → ADP + H+ + D-Tagatose 1-Phosphate | cytosol | 2.7.1.3 | KHK | 2996495, 6284103, 6298387 Closed in the default model.
D-Tagatose 1-Phosphate D-Glyceraldehyde-3-Phosphate-Lyase | D-Tagatose 1-Phosphate → DHAP + glyceraldehyde | cytosol | 4.1.2.13 | ALDOB | 2996495, 6284103, 6298387 Closed in the default model.

Genes: UGP2, GALE, GALK1, GALK2, GALT, SI, GAA, GANC, MGAM, FAM227B, LCT, GLB1L, GLB1, TMPPE, GLA, RPL36A, PFKP, PFKL, PFKM, B4GALT1, B4GALT2, LALBA, KHK, ALDOC, ALDOB, ALDOA, LOC112694756, AKR1B1, AKR1B10

Subsystem: Galactose metabolism